stellatic acid biosynthesis in Methanobrevibacter smithii ATCC 35061
Subsystem of Generated by homology with MetaCyc database (JunGeng/Microbiota-D3), a genome-scale metabolic model of Methanobrevibacter smithii ATCC 35061. It holds 3 reactions and 1 gene.

1. geranyl pyrophosphate synthase;dimethylallyltransferase;geranylpyrophosphate synthase;geranyl diphosphate synthase;dimethylallyltranstransferase (GPPSYN-RXN), EC 2.5.1.1
   dimethylallyl diphosphate + isopentenyl diphosphate -> geranyl diphosphate + diphosphate  (system)
   Genes: idsA

2. farnesyl diphosphate synthase;omega,E,E-farnesyl diphosphate synthase;farnesyl pyrophosphate synthase (FPPSYN-RXN), EC 2.5.1.10
   isopentenyl diphosphate + geranyl diphosphate -> (2E,6E)-farnesyl diphosphate + diphosphate  (system)
   Genes: idsA

3. geranylgeranyl pyrophosphate synthase;geranylgeranyl diohosphate synthase;geranylgeranyl diphosphate synthase;omega,E,E,E-geranyl-geranyl diphosphate synthase;farnesyltranstransferase;fusicoccadiene synthase (FARNESYLTRANSTRANSFERASE-RXN), EC 2.5.1.29
   isopentenyl diphosphate + (2E,6E)-farnesyl diphosphate -> geranylgeranyl diphosphate + diphosphate  (system)
   Genes: idsA